Histidine metabolism in Escherichia coli str. K-12 substr. MG1655
Subsystem of m9-EX_glc__D_e10.0-EX_gly_e3.33Context_Model (extrevaro/e-merlin), a genome-scale metabolic model of Escherichia coli str. K-12 substr. MG1655. It holds 10 reactions and 9 genes.
The model file names no subsystems; reactions are grouped by the subsystem or pathway that their identifiers have in BiGG, VMH, KEGG or MetaCyc, so a group may be only a fragment of its pathway.

reaction | equation | compartment | EC | gene rule | PMID
PRPPS: Phosphoribosylpyrophosphate synthetase | ATP C10H12N5O13P3 + Alpha-D-Ribose 5-phosphate ⇌ AMP C10H12N5O7P + H+ + 5-Phospho-alpha-D-ribose 1-diphosphate | cytosol | 2.7.6.1 | prs [b1207] | -
ATPPRT: ATP phosphoribosyltransferase | ATP C10H12N5O13P3 + 5-Phospho-alpha-D-ribose 1-diphosphate → Diphosphate + 1-(5-Phosphoribosyl)-ATP | cytosol | 2.4.2.17 | hisG [b2019] | -
PRATPP: Phosphoribosyl-ATP pyrophosphatase | H2O + 1-(5-Phosphoribosyl)-ATP → H+ + Diphosphate + 1-(5-Phosphoribosyl)-AMP | cytosol | 3.6.1.31 | hisI [b2026] | -
PRAMPC: Phosphoribosyl-AMP cyclohydrolase | H2O + 1-(5-Phosphoribosyl)-AMP → 1-(5-Phosphoribosyl)-5-[(5-phosphoribosylamino)methylideneamino]imidazole-4-carboxamide | cytosol | 3.5.4.19 | hisI [b2026] | -
PRMICI: 1-(5-phosphoribosyl)-5-[(5-phosphoribosylamino)methylideneamino)imidazole-4-carboxamide isomerase | 1-(5-Phosphoribosyl)-5-[(5-phosphoribosylamino)methylideneamino]imidazole-4-carboxamide ⇌ 5-[(5-phospho-1-deoxyribulos-1-ylamino)methylideneamino]-1-(5-phosphoribosyl)imidazole-4-carboxamide | cytosol | 5.3.1.16 | hisA [b2024] | -
IG3PS: Imidazole-glycerol-3-phosphate synthase | L-Glutamine + 5-[(5-phospho-1-deoxyribulos-1-ylamino)methylideneamino]-1-(5-phosphoribosyl)imidazole-4-carboxamide → 5-Amino-1-(5-Phospho-D-ribosyl)imidazole-4-carboxamide + D-erythro-1-(Imidazol-4-yl)glycerol 3-phosphate + L-Glutamate + H+ | cytosol | 2.4.2.-, 4.1.3.-, 4.3.2. | hisH [b2023] and hisF [b2025] | -
IGPDH: Imidazoleglycerol-phosphate dehydratase | D-erythro-1-(Imidazol-4-yl)glycerol 3-phosphate → H2O + 3-(Imidazol-4-yl)-2-oxopropyl phosphate | cytosol | 4.2.1.19 | hisB [b2022] | -
HSTPT: Histidinol-phosphate transaminase | L-Glutamate + 3-(Imidazol-4-yl)-2-oxopropyl phosphate → 2-Oxoglutarate + L-Histidinol phosphate | cytosol | 2.6.1.9 | hisC [b2021] | -
HISTP: Histidinol-phosphatase | H2O + L-Histidinol phosphate → L-Histidinol + Phosphate | cytosol | 3.1.3.15 | hisB [b2022] | -
HISTD: Histidinol dehydrogenase | H2O + L-Histidinol + 2 NAD+ → 3 H+ + L-Histidine + 2 NADH | cytosol | 1.1.1.23 | hisD [b2020] | -

Genes: hisG, hisD, hisB, hisC, hisH, hisF, hisI, hisA, prs